SRR9219969.asm1 (Gibbons-Lab/2021_microbiome_course_data): Xenobiotic tolerance
Organism: an organism or community that the file does not name
11 reactions and 6 genes.
The model file names no subsystems; reactions are grouped by the subsystem or pathway that their identifiers have in BiGG, VMH, KEGG or MetaCyc, so a group may be only a fragment of its pathway.

- H+ + 2 Nicotinamide adenine dinucleotide phosphate - reduced + 2 4 6 Trinitrotoluene -> 4 Hydroxylamino 2 6 dinitrotoluene + H2O + 2 Nicotinamide adenine dinucleotide phosphate in the cytosol. TNT nitroreductase 4 Hydroxylamino 2 6 dinitrotoluene, encoded by k141_36_76 or k141_57_81 or k141_95_65.
- 4 Hydroxylamino 2 6 dinitrotoluene + 2 4 6 trinitrotoluene Meisenheimer dihydride complex -> N N bis 3 5 dinitrotolyl amine + H2O + Nitrite in the cytosol. 2 4 6 dinitrotoluene meisenheimer dihydrideTNT derived hydroxylamines condensation, spontaneous (no gene).
- N N bis 3 5 dinitrotolyl amine [cytosol] + H+ [periplasm] -> N N bis 3 5 dinitrotolyl amine [extracellular space] + H+ [cytosol]. N N bis 3 5 dinitrotolyl  amine extrusion pump, encoded by k141_135_74 and k141_86_6.
- H+ + 2 Nicotinamide adenine dinucleotide - reduced + 2 4 6 Trinitrotoluene -> 4 Hydroxylamino 2 6 dinitrotoluene + H2O + 2 Nicotinamide adenine dinucleotide in the cytosol. TNT nitroreductase 4 Hydroxylamino 2 6 dinitrotoluene, encoded by k141_160_20 or k141_95_65.
- H+ + 2 Nicotinamide adenine dinucleotide phosphate - reduced + 2 4 6 Trinitrotoluene -> 2 Hydroxylamino 4 6 dinitrotoluene + H2O + 2 Nicotinamide adenine dinucleotide phosphate in the cytosol. TNT nitroreductase 2 Hydroxylamino 4 6 dinitrotoluene, encoded by k141_36_76 or k141_95_65.
- 2 Hydroxylamino 4 6 dinitrotoluene + 2 4 6 trinitrotoluene Meisenheimer dihydride complex -> N 2 methyl 3 5 dinitrophenyl 4 methyl 3 5 dinitroaniline + H2O + Nitrite in the cytosol. 2 4 6 dinitrotoluene meisenheimer dihydrideTNT derived hydroxylamines condensation, spontaneous (no gene).
- N 2 methyl 3 5 dinitrophenyl 4 methyl 3 5 dinitroaniline [cytosol] + H+ [periplasm] -> N 2 methyl 3 5 dinitrophenyl 4 methyl 3 5 dinitroaniline [extracellular space] + H+ [cytosol]. N  2 methyl 3 5 dinitrophenyl  4 methyl 3 5 dinitroaniline extrusion pump, encoded by k141_135_74 and k141_86_6.
- H+ + 2 Nicotinamide adenine dinucleotide - reduced + 2 4 6 Trinitrotoluene -> 2 Hydroxylamino 4 6 dinitrotoluene + H2O + 2 Nicotinamide adenine dinucleotide in the cytosol. TNT nitroreductase 2 Hydroxylamino 4 6 dinitrotoluene, encoded by k141_95_65.
- H+ + Nicotinamide adenine dinucleotide phosphate - reduced + 2 2 4 6 Trinitrotoluene -> Nicotinamide adenine dinucleotide phosphate + 2 2 4 6 Trinitrotoluene Meisenheimer monohydride complex in the cytosol. TNT nitroreductase Meisenheimer monohydride complex forming, encoded by k141_95_65.
- H+ + Nicotinamide adenine dinucleotide phosphate - reduced + 2 2 4 6 Trinitrotoluene Meisenheimer monohydride complex -> Nicotinamide adenine dinucleotide phosphate + 2 2 4 6 trinitrotoluene Meisenheimer dihydride complex in the cytosol. TNT nitroreductase Meisenheimer dihydride complex forming, encoded by k141_95_65.
- H+ [periplasm] + 2 4 6 Trinitrotoluene [cytosol] -> H+ [cytosol] + 2 4 6 Trinitrotoluene [extracellular space]. 2 4 6 trinitrotoluene extrusion pump, encoded by k141_135_74 and k141_86_6.